Secondary bile acid biosynthesis - Ochrobactrum sp. EEELCW01
KEGG pathway ocl00121
Organism: Ochrobactrum sp. EEELCW01 (Prokaryotes > Bacteria > Alphaproteobacteria > Ochrobactrum)
The steps and any description are KEGG's general ones. This genome's genes are matched to them by orthology.
Only part of this genome's gene assignments is listed here.
Class: Metabolism > Lipid metabolism

The secondary bile acids are derived from the primary bile acids by the enzymatic action of intestinal bacteria through the process of deconjugation and dehydroxylation. The secondary bile acids in humans include deoxycholic acid and lithocholic acid, formed from the 7alpha-dehydroxylation of cholic acid and chenodeoxycholic acid, respectively.

Genes:
- GTN27_08150: linear amide C-N hydrolase [K01442; EC 3.5.1.24]
